Threonine and Lysine Metabolism in Pseudomonas syringae
Subsystem of testNP (npalominos/unidad-de-investigacion-1), a genome-scale metabolic model of Pseudomonas syringae. It holds 10 reactions and 6 genes.
The model file names no subsystems; reactions are grouped by the subsystem or pathway that their identifiers have in BiGG, VMH, KEGG or MetaCyc, so a group may be only a fragment of its pathway.

1. succinyldiaminopimelate transaminase, EC 2.6.1.17
   L_Glutamate + N Succinyl 2 L amino 6 oxoheptanedioate <-> 2_Oxoglutarate + N Succinyl LL 2 6 diaminoheptanedioate  (cytosol)
   Genes: PSPTO_1832

2. tetrahydrodipicolinate succinylase, EC 2.3.1.117
   Coenzyme_A + N Succinyl 2 L amino 6 oxoheptanedioate -> H2O + Succinyl_CoA + 2 3 4 5 Tetrahydrodipicolinate  (cytosol)
   Genes: PSPTO_1528

3. dihydrodipicolinate reductase NADPH, EC 1.3.1.26
   Nicotinamide adenine dinucleotide phosphate + 2 3 4 5 Tetrahydrodipicolinate -> 2 3 Dihydrodipicolinate + H + Nicotinamide adenine dinucleotide phosphate reduced  (cytosol)
   Genes: PSPTO_4503

4. dihydrodipicolinate synthase
   2 3 Dihydrodipicolinate + H + H2O -> L Aspartate 4 semialdehyde + Pyruvate  (cytosol)
   Genes: PSPTO_3063 or PSPTO_3867 or PSPTO_3953

5. threonine synthase, EC 4.2.3.1
   Phosphate + L_Threonine -> H2O + O Phospho L homoserine  (cytosol)

6. homoserine kinase, EC 2.7.1.39
   ADP + H + O Phospho L homoserine -> ATP + L_Homoserine  (cytosol)

7. lysine decarboxylase, EC 4.1.1.18
   1,5-Diaminopentane + CO2 -> H + L_Lysine  (cytosol)

8. diaminopimelate decarboxylase, EC 4.1.1.20
   CO2 + L_Lysine -> meso 2 6 Diaminoheptanedioate + H  (cytosol)

9. diaminopimelate epimerase, EC 5.1.1.7
   meso 2 6 Diaminoheptanedioate <-> LL 2 6 Diaminoheptanedioate  (cytosol)

10. succinyl diaminopimelate desuccinylase, EC 3.5.1.18
   LL 2 6 Diaminoheptanedioate + Succinate -> H2O + N Succinyl LL 2 6 diaminoheptanedioate  (cytosol)

Genes: PSPTO_4503, PSPTO_3063, PSPTO_3867, PSPTO_3953, PSPTO_1832, PSPTO_1528